A KEGG organism pathway
Organism: Aminobacter sp. Y103A (Prokaryotes > Bacteria > Alphaproteobacteria > Aminobacter)
Derived from the reference map by orthology, which does not show that the pathway is active here.

Reaction sequence 1
Step 1: L-Tyrosine <=> 3-(4-Hydroxyphenyl)pyruvate. L-Tyrosine + 2-Oxoglutarate <=> 3-(4-Hydroxyphenyl)pyruvate + L-Glutamate (R00734, EC 2.6.1.1, 2.6.1.9). Catalysed by aspartate aminotransferase: Amn_01590, Amn_10690, Amn_39000, Amn_42800; aspartate aminotransferase: Amn_pa01570; histidinol-phosphate aminotransferase: Amn_18040, Amn_09900, Amn_46250, Amn_pa02810.
Step 2: 3-(4-Hydroxyphenyl)pyruvate => Homogentisate. 3-(4-Hydroxyphenyl)pyruvate + Oxygen <=> Homogentisate + CO2 (R02521, EC 1.13.11.27). Catalysed by 4-hydroxyphenylpyruvate dioxygenase: Amn_pa03180.
Step 3: Homogentisate => 4-Maleylacetoacetate. Homogentisate + Oxygen <=> 4-Maleylacetoacetate (R02519, EC 1.13.11.5). Catalysed by homogentisate 1,2-dioxygenase: Amn_pa03210.
Step 4: 4-Maleylacetoacetate <=> 4-Fumarylacetoacetate (R03181, EC 5.2.1.2). Catalysed by maleylacetoacetate isomerase: Amn_pa03230, Amn_04000.
Step 5: 4-Fumarylacetoacetate => Acetoacetate + Fumarate. Acetoacetate + Fumarate <=> 4-Fumarylacetoacetate + H2O (R01364, EC 3.7.1.2). Catalysed by fumarylacetoacetate (FAA) hydrolase: Amn_22610, Amn_pa03220.

Further reactions
* 2-Hydroxy-5-carboxymethylmuconate semialdehyde <=> 5-Carboxymethyl-2-hydroxymuconate. 2-Hydroxy-5-carboxymethylmuconate semialdehyde + NAD+ + H2O <=> 5-Carboxymethyl-2-hydroxymuconate + NADH + H+ (R04418, EC 1.2.1.60). Catalysed by 5-carboxymethyl-2-hydroxymuconic-semialdehyde dehydrogenase: Amn_pa01790.
* 5-Carboxymethyl-2-hydroxymuconate <=> 5-Carboxy-2-oxohept-3-enedioate (R04379, EC 5.3.3.10). Catalysed by 5-carboxymethyl-2-hydroxymuconate isomerase: Amn_pa01800.
* 3,4-Dihydroxy-L-phenylalanine => Dopamine. 3,4-Dihydroxy-L-phenylalanine <=> Dopamine + CO2 (R02080, EC 4.1.1.28). Catalysed by aromatic-L-amino-acid/L-tryptophan decarboxylase: Amn_27340.
* 3,4-Dihydroxyphenylacetaldehyde => 3,4-Dihydroxyphenylacetate. 3,4-Dihydroxyphenylacetaldehyde + NAD+ + H2O <=> 3,4-Dihydroxyphenylacetate + NADH + H+ (R03300, EC 1.2.1.39). Catalysed by phenylacetaldehyde dehydrogenase: Amn_37870.
* L-Tyrosine => Tyramine. L-Tyrosine <=> Tyramine + CO2 (R00736, EC 4.1.1.28). Catalysed by aromatic-L-amino-acid/L-tryptophan decarboxylase: Amn_27340.
* Tyramine => 4-Hydroxyphenylacetaldehyde. Tyramine + H2O + Oxygen <=> 4-Hydroxyphenylacetaldehyde + Ammonia + Hydrogen peroxide (R02382, EC 1.4.3.4). Catalysed by monoamine oxidase: Amn_33700, Amn_53930.
* 4-Hydroxyphenylacetaldehyde <=> 4-Hydroxyphenylacetate. 4-Hydroxyphenylacetaldehyde + NAD+ + H2O <=> 4-Hydroxyphenylacetate + NADH + H+ (R02695, EC 1.2.1.39). Catalysed by phenylacetaldehyde dehydrogenase: Amn_37870.
* 3-Fumarylpyruvate => Pyruvate + Fumarate. 3-Fumarylpyruvate + H2O <=> Fumarate + Pyruvate (R01085, EC 3.7.1.20). Catalysed by fumarylpyruvate hydrolase: Amn_33340.
* 4-Hydroxyphenylacetate => 3,4-Dihydroxyphenylacetate. 4-Hydroxyphenylacetate + Oxygen + NADH + H+ <=> 3,4-Dihydroxyphenylacetate + NAD+ + H2O (R02698, EC 1.14.14.9). Catalysed by 4-hydroxyphenylacetate 3-monooxygenase: Amn_pa03670.
* 2-Hydroxyhepta-2,4-dienedioate => 2,4-Dihydroxyhept-2-enedioate. 2-Hydroxyhepta-2,4-dienedioate + H2O <=> 2,4-Dihydroxyhept-2-enedioate (R06897, EC 4.2.1.-). Catalysed by 2-oxo-hept-3-ene-1,7-dioate hydratase: Amn_pa01760, Amn_pb01100.
* 2,4-Dihydroxyhept-2-enedioate => Succinate semialdehyde. Succinate semialdehyde + Pyruvate <=> 2,4-Dihydroxyhept-2-enedioate (R01647, EC 4.1.2.52). Catalysed by 4-hydroxy-2-oxoheptanedioate aldolase: Amn_25530, Amn_pa01750.
* Succinate semialdehyde => Succinate. Succinate semialdehyde + NAD+ + H2O <=> Succinate + NADH + H+ (R00713, EC 1.2.1.16). Catalysed by succinate-semialdehyde dehydrogenase / glutarate-semialdehyde dehydrogenase: Amn_02210, Amn_10100, Amn_11520, Amn_23030, Amn_24870, Amn_33580, Amn_pa01680, Amn_pb01170.
* Succinate semialdehyde => Succinate. Succinate semialdehyde + NADP+ + H2O <=> Succinate + NADPH + H+ (R00714, EC 1.2.1.16, 1.2.1.79). Catalysed by succinate-semialdehyde dehydrogenase / glutarate-semialdehyde dehydrogenase: Amn_02210, Amn_10100, Amn_11520, Amn_23030, Amn_24870, Amn_33580, Amn_pa01680, Amn_pb01170.
* 2-Oxohept-3-enedioate => 2,4-Dihydroxyhept-2-enedioate. 2-Oxohept-3-enedioate + H2O <=> 2,4-Dihydroxyhept-2-enedioate (R04132, EC 4.2.1.-). Catalysed by 2-oxo-hept-3-ene-1,7-dioate hydratase: Amn_pa01760, Amn_pb01100.
* Dopamine => 3,4-Dihydroxyphenylacetaldehyde. Dopamine + H2O + Oxygen <=> 3,4-Dihydroxyphenylacetaldehyde + Ammonia + Hydrogen peroxide (R04300, EC 1.4.3.4). Catalysed by monoamine oxidase: Amn_33700, Amn_53930.
* 3-Methoxytyramine => 3-Methoxy-4-hydroxyphenylacetaldehyde. 3-Methoxytyramine + H2O + Oxygen <=> 3-Methoxy-4-hydroxyphenylacetaldehyde + Hydrogen peroxide + Ammonia (R04890, EC 1.4.3.4). Catalysed by monoamine oxidase: Amn_33700, Amn_53930.
* L-Noradrenaline => 3,4-Dihydroxymandelaldehyde. L-Noradrenaline + H2O + Oxygen <=> 3,4-Dihydroxymandelaldehyde + Ammonia + Hydrogen peroxide (R02532, EC 1.4.3.4). Catalysed by monoamine oxidase: Amn_33700, Amn_53930.
* L-Normetanephrine => 3-Methoxy-4-hydroxyphenylglycolaldehyde. L-Normetanephrine + H2O + Oxygen <=> 3-Methoxy-4-hydroxyphenylglycolaldehyde + Ammonia + Hydrogen peroxide (R04893, EC 1.4.3.4). Catalysed by monoamine oxidase: Amn_33700, Amn_53930.
* L-Adrenaline => 3,4-Dihydroxymandelaldehyde. L-Adrenaline + H2O + Oxygen <=> 3,4-Dihydroxymandelaldehyde + Methylamine + Hydrogen peroxide (R02919, EC 1.4.3.4). Catalysed by monoamine oxidase: Amn_33700, Amn_53930.
* L-Metanephrine => 3-Methoxy-4-hydroxyphenylglycolaldehyde. L-Metanephrine + H2O + Oxygen <=> 3-Methoxy-4-hydroxyphenylglycolaldehyde + Hydrogen peroxide + Methylamine (R04894, EC 1.4.3.4). Catalysed by monoamine oxidase: Amn_33700, Amn_53930.
* 3-Hydroxyphenylacetate => 3,4-Dihydroxyphenylacetate. 3-Hydroxyphenylacetate + Oxygen + NADH + H+ <=> 3,4-Dihydroxyphenylacetate + NAD+ + H2O (R03299, EC 1.14.14.9). Catalysed by 4-hydroxyphenylacetate 3-monooxygenase: Amn_pa03670.
* 3,4-Dihydroxyphenylethyleneglycol <=> 3,4-Dihydroxymandelaldehyde. 3,4-Dihydroxyphenylethyleneglycol + NAD+ <=> 3,4-Dihydroxymandelaldehyde + NADH + H+ (R04880, EC 1.1.1.1). Catalysed by alcohol dehydrogenase: Amn_07630; S-(hydroxymethyl)glutathione dehydrogenase / alcohol dehydrogenase: Amn_29960, Amn_46790; alcohol dehydrogenase, propanol-preferring: Amn_32110.

Name of this pathway: Tyrosine metabolism - Aminobacter sp. Y103A
KEGG pathway amis00350
Class: Metabolism > Amino acid metabolism
